Methylglyoxal Metabolism in Enorma massiliensis phI
Subsystem of EMBL GEMs Enorma massiliensis phI, a genome-scale metabolic model of Enorma massiliensis phI. It holds 5 reactions and 4 genes.
The model file names no subsystems; reactions are grouped by the subsystem or pathway that their identifiers have in BiGG, VMH, KEGG or MetaCyc, so a group may be only a fragment of its pathway.

1. Hydroxyacylglutathione hydrolase (GLYOX), EC 3.1.2.6
   H2O + (R)-S-Lactoylglutathione -> Reduced glutathione + H+ + D-Lactate  (cytosol)
   Genes: HGEM_RS09345

2. Methylglyoxal synthase (MGSA), EC 4.2.3.3
   Dihydroxyacetone phosphate -> Methylglyoxal + Phosphate  (cytosol)
   Genes: HGEM_RS06110 (can also be spontaneous)

3. Aldose reductase (methylglyoxal) (ALR2), EC 1.1.1.-
   H+ + Methylglyoxal + NADPH -> Acetol + NADP+  (cytosol)
   Genes: HGEM_RS08050

4. D-Lactaldehyde:NAD+ 1-oxidoreductase (LALDO2x), EC 1.1.1.79
   H+ + Methylglyoxal + NADH -> D-Lactaldehyde + NAD+  (cytosol)

5. Lacaldehyde reductase (R-propane-1,2-diol forming) (LCARR), EC 1.1.1.77
   H+ + D-Lactaldehyde + NADH <-> (R)-Propane-1,2-diol + NAD+  (cytosol)
   Genes: fucO